Cardiolipin Biosynthesis CL(20:3(11Z,14Z,17Z)/20:2(11Z,14Z)/20:5(5Z,8Z,11Z,14Z,17Z)/20:4(5Z,8Z,11Z,14Z)) (SMP0246931)

Organism: Homo sapiens
Category: Metabolite Pathway / Metabolic

Reactions among these elements
1. Dihydroxyacetone phosphate + NADH => Glycerol 3-phosphate + NAD; catalysed by Glycerol-3-phosphate dehydrogenase [NAD(+)], cytoplasmic (GPD1)

Proteins
Glycerol-3-phosphate dehydrogenase [NAD(+)], cytoplasmic (GPD1, P21695); 1-Acyl-sn-glycerol-3-phosphate acyltransferase epsilon (AGPAT5, Q9NUQ2); Phosphatidate cytidylyltransferase 2 (CDS2, O95674); CDP-diacylglycerol--glycerol-3-phosphate 3-phosphatidyltransferase, mitochondrial (PGS1, Q32NB8); Phosphatidylglycerophosphatase and protein-tyrosine phosphatase 1 (PTPMT1, Q8WUK0); Cardiolipin synthase (CRLS1, Q9UJA2); Glycerol-3-phosphate acyltransferase

Genes in the diagram
GPAM

Metabolites
Coenzyme A; Cytidine monophosphate; Cytidine triphosphate; Dihydroxyacetone phosphate; Eicosadienoyl-CoA; Eicosatrienoyl-CoA; Glycerol 3-phosphate; Hydrogen Ion; NAD; NADH; PG(16:0/16:0); Phosphate; Pyrophosphate; Water

Description
Cardiolipin (CL) is an important component of the inner mitochondrial membrane where it constitutes about 20% of the total lipid composition. It is essential for the optimal function of numerous enzymes that are involved in mitochondrial energy metabolism (Wikipedia). Cardiolipin biosynthesis occurs mainly in the mitochondria, but there also exists an alternative synthesis route for CDP-diacylglycerol that takes place in the endoplasmic reticulum. This second route may supplement this pathway. All membrane-localized enzymes are coloured dark green in the image. First, dihydroxyacetone phosphate (or glycerone phosphate) from glycolysis is used by the cytosolic enzyme glycerol-3-phosphate dehydrogenase [NAD(+)] to synthesize sn-glycerol 3-phosphate. Second, the mitochondrial outer membrane enzyme glycerol-3-phosphate acyltransferase esterifies an acyl-group to the sn-1 position of sn-glycerol 3-phosphate to form 1-acyl-sn-glycerol 3-phosphate (lysophosphatidic acid or LPA). Third, the enzyme 1-acyl-sn-glycerol-3-phosphate acyltransferase converts LPA into phosphatidic acid (PA or 1,2-diacyl-sn-glycerol 3-phosphate) by esterifying an acyl-group to the sn-2 position of the glycerol backbone. PA is then transferred to the inner mitochondrial membrane to continue cardiolipin synthesis. Fourth, magnesium-dependent phosphatidate cytidylyltransferase catalyzes the conversion of PA into CDP-diacylglycerol. Fifth, CDP-diacylglycerol--glycerol-3-phosphate 3-phosphatidyltransferase synthesizes phosphatidylglycerophosphate (PGP). Sixth, phosphatidylglycerophosphatase and protein-tyrosine phosphatase dephosphorylates PGP to form phosphatidylglycerol (PG). Last, cardiolipin synthase catalyzes the synthesis of cardiolipin by transferring a phosphatidyl group from a second CDP-diacylglycerol to PG. It requires a divalent metal cation cofactor.

References
PMID 16678169, PMID 21173190, PMID 22409430, PMID 18238778, PMID 16460752, PMID 24549054, PMID 7772607, PMID 14702039, PMID 17974005